Lactobacillus psittaci DSM 15354 (Tjmoutinho/Lactobacillus): Amino sugar and nucleotide sugar metabolism
Organism: Lactobacillus psittaci DSM 15354
12 reactions and 9 genes.
The model file names no subsystems; reactions are grouped by the subsystem or pathway that their identifiers have in BiGG, VMH, KEGG or MetaCyc, so a group may be only a fragment of its pathway.

- CDPparatose ⇌ CDPtyvelose in the cytosol. CDP-3,6-dideoxy-D-glucose 2-epimerase (EC 5.1.3.10), encoded by 1122152_._4_._peg_._80.
- H2O + N-Acetyl-D-glucosamine 6-phosphate ⇌ Acetate + D-Glucosamine phosphate in the cytosol. N-Acetyl-D-glucosamine-6-phosphate amidohydrolase (EC 3.5.1.25), encoded by 1122152_._4_._peg_._1300.
- H2O + D-Glucosamine phosphate → NH3 + D-fructose-6-phosphate in the cytosol. D-glucosamine-6-phosphate aminohydrolase (ketol isomerizing) (EC 3.5.99.6), encoded by 1122152_._4_._peg_._1197.
- D-Glucosamine1-phosphate ⇌ D-Glucosamine phosphate in the cytosol. D-Glucosamine 1-phosphate 1,6-phosphomutase (EC 5.4.2.10), encoded by 1122152_._4_._peg_._173.
- NADP + UDP-MurNAc ⇌ NADPH + H+ + UDP-N-acetylglucosamine enolpyruvate in the cytosol. UDP-N-acetylmuramate:NADP+ oxidoreductase (EC 1.1.1.158, 1.3.1.98), encoded by 1122152_._4_._peg_._166.
- UDP-N-acetylglucosamine + Phosphoenolpyruvate ⇌ Phosphate + UDP-N-acetylglucosamine enolpyruvate in the cytosol. Phosphoenolpyruvate:UDP-N-acetyl-D-glucosamine 1-carboxyvinyl-transferase (EC 2.5.1.7), encoded by 1122152_._4_._peg_._916.
- Acetyl-CoA + D-Glucosamine1-phosphate → CoA + H+ + N-Acetyl-D-glucosamine1-phosphate in the cytosol. Acetyl-CoA:D-glucosamine-1-phosphate N-acetyltransferase (EC 2.3.1.157), encoded by 1122152_._4_._peg_._909 and 1122152_._4_._peg_._909.
- UTP + N-Acetyl-D-glucosamine1-phosphate ⇌ PPi + UDP-N-acetylglucosamine in the cytosol. UTP:N-acetyl-alpha-D-glucosamine-1-phosphate uridylyltransferase (EC 2.7.7.23), encoded by 1122152_._4_._peg_._909 and 1122152_._4_._peg_._909.
- H2O + UDP-N-acetylglucosamine → UDP + N-Acetyl-D-mannosamine in the cytosol. UDP-N-acetyl-D-glucosamine 2-epimerase (EC 3.2.1.183, 5.1.3.14), encoded by 1122152_._4_._peg_._80.
- UDP-N-acetylglucosamine ⇌ UDP-N-acetyl-D-galactosamine in the cytosol. UDP-N-acetyl-D-glucosamine 4-epimerase (EC 5.1.3.2, 5.1.3.7), encoded by 1122152_._4_._peg_._1223.
- UDP-N-acetylglucosamine ⇌ UDP-N-acetyl-D-mannosamine in the cytosol. UDP-N-acetyl-D-glucosamine 2-epimerase (EC 5.1.3.14), encoded by 1122152_._4_._peg_._80.
- ATP + D-Galacturonate ⇌ ADP + H+ + D-Galacturonate 1-phosphate in the cytosol. ATP:D-galacturonate 1-phosphotransferase (EC 2.7.1.44), encoded by 1122152_._4_._peg_._53.

Genes: 1122152_._4_._peg_._80, 1122152_._4_._peg_._1223, 1122152_._4_._peg_._1300, 1122152_._4_._peg_._1197, 1122152_._4_._peg_._166, 1122152_._4_._peg_._916, 1122152_._4_._peg_._909, 1122152_._4_._peg_._53, 1122152_._4_._peg_._173